One subsystem of Path2Models BMID000000141784, a genome-scale metabolic model of Legionella pneumophila subsp. pneumophila ATCC 43290: 27 reactions and 43 genes.
The model assigns no subsystems; reactions are grouped by the KEGG pathway of their KEGG reaction, so a group may be only a fragment of its pathway. Arrows are two-way because the pipeline did not curate directions.

- ADP + phosphate + succinyl-CoA(5-) <-> CoA + succinate(2-) + ATP in the intracellular. Succinate:CoA ligase (ADP-forming) (EC 6.2.1.4, 6.2.1.5), encoded by lp12_0539 or lp12_0540.
- H(+) + succinate(2-) + FAD <-> H(+) + FADH2 + fumarate(2-) in the intracellular. Succinate:(acceptor) oxidoreductase (EC 1.3.5.1, 1.3.99.1), encoded by lp12_0533 or lp12_0534 or lp12_0535 or lp12_0536.
- H2O + fumarate(2-) <-> (S)-malate in the intracellular. (S)-malate hydro-lyase (fumarate-forming) (EC 4.2.1.2), encoded by lp12_2926.
- H(+) + NADH(2-) + oxaloacetate <-> NAD(+) + (S)-malate in the intracellular. (S)-malate:NAD+ oxidoreductase (EC 1.1.1.299, 1.1.1.37, 1.1.1.38), encoded by lp12_2345.
- succinyl-CoA(5-) + (S)-malate <-> (S)-malyl-CoA + succinate(2-) in the intracellular. succinyl-CoA:malate CoA-transferase (EC 2.8.3.-), encoded by lp12_0539 or lp12_0540.
- H(+) + NADH(2-) + acetoacetyl-CoA(4-) <-> (S)-3-hydroxybutanoyl-CoA(4-) + NAD(+) in the intracellular. (S)-3-Hydroxybutanoyl-CoA:NAD+ oxidoreductase (EC 1.1.1.157, 1.1.1.211, 1.1.1.35), encoded by lp12_1290 or lp12_1534 or lp12_1881.
- H2O + crotonoyl-CoA(4-) <-> (S)-3-hydroxybutanoyl-CoA(4-) in the intracellular. (S)-3-Hydroxybutanoyl-CoA hydro-lyase (EC 4.2.1.-, 4.2.1.116, 4.2.1.17, 4.2.1.55), encoded by lp12_1534 or lp12_0891.
- H2O + cis-aconitate(3-) <-> isocitrate(3-) in the intracellular. isocitrate hydro-lyase (cis-aconitate-forming) (EC 4.2.1.3), encoded by lp12_1628.
- CO(2) + 2-oxoglutarate + NADPH <-> NADP(+) + isocitrate(3-) in the intracellular. Isocitrate:NADP+ oxidoreductase (decarboxylating) (EC 1.1.1.42), encoded by lp12_0833.
- H(+) + malonyl-CoA(5-) + NADPH <-> CoA + 3-oxopropanoate + NADP(+) in the intracellular. 3-oxopropanoate:NADP+ oxidoreductase (CoA-malonylating) (EC 1.2.1.-, 1.2.1.18, 1.2.1.75), encoded by lp12_0130.
- (6R)-5,10-methylenetetrahydrofolate + NADP(+) <-> (6R)-5,10-methenyltetrahydrofolate + NADPH in the intracellular. 5,10-methylenetetrahydrofolate:NADP+ oxidoreductase (EC 1.5.1.5), encoded by lp12_1235.
- H2O + (6R)-5,10-methenyltetrahydrofolate <-> H(+) + 10-formyltetrahydrofolate(2-) in the intracellular. 5,10-Methenyltetrahydrofolate 5-hydrolase (decyclizing) (EC 3.5.4.9, 6.3.4.3), encoded by lp12_1235.
- ATP + formate + (6S)-5,6,7,8-tetrahydrofolate <-> 10-formyltetrahydrofolate(2-) + ADP + phosphate in the intracellular. Formate:tetrahydrofolate ligase (ADP-forming) (EC 3.5.4.9, 6.3.4.3), encoded by lp12_0463 or lp12_1610.
- formate + NADP(+) <-> CO(2) + NADPH in the intracellular. formate:NADP+ oxidoreductase (EC 1.2.1.2, 1.2.1.43), encoded by lp12_0286.
- 2 H(+) + CO(2) + 2 reduced ferredoxin + succinyl-CoA(5-) <-> CoA + 2 oxidized ferredoxin + 2-oxoglutarate in the intracellular. 2-oxoglutarate:ferredoxin oxidoreductase (decarboxylating) (EC 1.2.7.3), encoded by lp12_0969 or lp12_0970 or lp12_0537 or lp12_0538 or lp12_1440.
- H(+) + CO(2) + reduced ferredoxin + acetyl-CoA(4-) <-> CoA + oxidized ferredoxin + pyruvate in the intracellular. pyruvate:ferredoxin 2-oxidoreductase (CoA-acetylating) (EC 1.2.7.-, 1.2.7.1), encoded by lp12_1440 or lp12_1441 or lp12_1442 or lp12_1496 or lp12_1497 or lp12_1498.
- pyruvate + ATP + bicarbonate <-> H(+) + oxaloacetate + ADP + phosphate in the intracellular. Pyruvate:carbon-dioxide ligase (ADP-forming) (EC 6.4.1.1), encoded by lp12_0469.
- H(+) + oxaloacetate + phosphate <-> CO(2) + H2O + phosphoenolpyruvate in the intracellular. phosphate:oxaloacetate carboxy-lyase (adding phosphate;phosphoenolpyruvate-forming) (EC 4.1.1.31), encoded by lp12_1545.
- H2O + pyruvate + ATP <-> 2 H(+) + AMP + phosphoenolpyruvate + phosphate in the intracellular. ATP:pyruvate,water phosphotransferase (EC 2.7.9.2), encoded by lp12_0822 or lp12_0137.
- CoA + citrate + ATP <-> acetyl-CoA(4-) + oxaloacetate + ADP + phosphate in the intracellular. acetyl-CoA:oxaloacetate C-acetyltransferase [(pro-S)-carboxymethyl-forming, ADP-phosphorylating] (EC 2.3.3.8, 4.1.3.6), encoded by lp12_1353.
- diphosphate(3-) + AMP + acetyl-CoA(4-) <-> CoA + acetate + ATP in the intracellular. Acetate:CoA ligase (AMP-forming) (EC 6.2.1.1), encoded by lp12_0128.
- acetyl phosphate(2-) + ADP <-> acetate + ATP in the intracellular. ATP:acetate phosphotransferase (EC 2.7.2.1, 2.7.2.15), encoded by lp12_2254.
- CoA + acetoacetyl-CoA(4-) <-> 2 acetyl-CoA(4-) in the intracellular. Acetyl-CoA:acetyl-CoA C-acetyltransferase (EC 2.3.1.16, 2.3.1.9), encoded by lp12_1535 or lp12_1764.
- CoA + acetyl phosphate(2-) <-> acetyl-CoA(4-) + phosphate in the intracellular. acetyl-CoA:phosphate acetyltransferase (EC 2.3.1.8), encoded by lp12_2253.
- H(+) + malonyl-CoA(5-) + ADP + phosphate <-> acetyl-CoA(4-) + ATP + bicarbonate in the intracellular. Acetyl-CoA:carbon-dioxide ligase (ADP-forming) (EC 6.4.1.2), encoded by lp12_0465 or lp12_0466 or lp12_0805 or lp12_1279.
- H2O + cis-aconitate(3-) <-> citrate in the intracellular. citrate hydro-lyase (cis-aconitate-forming) (EC 4.2.1.3, 4.2.1.4), encoded by lp12_1628.
- H2O + acryloyl-CoA(4-) <-> 3-hydroxypropanoyl-CoA(4-) in the intracellular. 3-Hydroxypropionyl-CoA hydro-lyase (EC 4.2.1.116, 4.2.1.17), encoded by lp12_1534.

Genes: lp12_0128, lp12_0969, lp12_0970, lp12_0537, lp12_0538, lp12_1440, lp12_0539, lp12_0540, lp12_2926, lp12_1628, lp12_2345, lp12_0469, lp12_1290, lp12_1534, lp12_1881, lp12_0891, lp12_1535, lp12_1764, lp12_2253, lp12_2254, lp12_0833, lp12_1545, lp12_0822, lp12_0137, lp12_0465, lp12_0466, lp12_0805, lp12_1279, lp12_0130, lp12_0533, lp12_0534, lp12_0535, lp12_0536, lp12_1235, lp12_0463, lp12_1610, lp12_1441, lp12_1442, lp12_1496, lp12_1497, lp12_1498, lp12_1353, lp12_0286

Subsystem: Carbon fixation pathways in prokaryotes